RNA polymerase - Corynebacterium pseudotuberculosis CIP 52.97
KEGG pathway coi03020
Organism: Corynebacterium pseudotuberculosis CIP 52.97 (Prokaryotes > Bacteria > Actinomycetota > Corynebacterium)
Projected from a reference pathway through KEGG orthologs, so not all of it need apply to this organism.
Class: Genetic Information Processing > Transcription

## Genes
  CPCIP5297_02135: DNA-directed RNA polymerase subunit alpha [K03040; EC 2.7.7.6]
  CPCIP5297_01720: DNA-directed RNA polymerase subunit beta [K03043; EC 2.7.7.6]
  CPCIP5297_01725: DNA-directed RNA polymerase subunit beta' [K03046; EC 2.7.7.6]
  CPCIP5297_05835: DNA-directed RNA polymerase subunit omega [K03060; EC 2.7.7.6]
